A KEGG organism pathway
Organism: Halolamina sp. CBA1230 (Prokaryotes > Archaea > Methanobacteriota > Halolamina)
Genes are placed on KEGG's reference pathway by orthology. The organism may not use every step.
Only part of this genome's gene assignments is listed here.

[Reactions]
* Catechol => 2-Hydroxymuconate semialdehyde. Catechol + Oxygen <=> 2-Hydroxymuconate semialdehyde (R00816, EC 1.13.11.2). Catalysed by catechol 2,3-dioxygenase: B4589_010735.
* 4-Methylcatechol => 2-Hydroxy-5-methyl-cis,cis-muconic semialdehyde. 4-Methylcatechol + Oxygen <=> 2-Hydroxy-5-methyl-cis,cis-muconic semialdehyde (R05295, EC 1.13.11.2). Catalysed by catechol 2,3-dioxygenase: B4589_010735.
* 2-Oxo-2,3-dihydrofuran-5-acetate => 3-Oxoadipate. 2-Oxo-2,3-dihydrofuran-5-acetate + H2O <=> 3-Oxoadipate (R02991, EC 3.1.1.24). Catalysed by 3-oxoadipate enol-lactonase: B4589_012455.
* 2-Carboxy-2,5-dihydro-5-oxofuran-2-acetate => 2-Oxo-2,3-dihydrofuran-5-acetate. 2-Carboxy-2,5-dihydro-5-oxofuran-2-acetate <=> 2-Oxo-2,3-dihydrofuran-5-acetate + CO2 (R03470, EC 4.1.1.44). Catalysed by 4-carboxymuconolactone decarboxylase: B4589_003100.
* 2,3-Dihydroxytoluene => 2-Hydroxy-6-keto-2,4-heptadienoate. 2,3-Dihydroxytoluene + Oxygen <=> 2-Hydroxy-6-keto-2,4-heptadienoate (R04089, EC 1.13.11.2). Catalysed by catechol 2,3-dioxygenase: B4589_010735.
* 3-Vinylcatechol => 2-Hydroxy-6-oxoocta-2,4,7-trienoate. 3-Vinylcatechol + Oxygen <=> 2-Hydroxy-6-oxoocta-2,4,7-trienoate (R05404, EC 1.13.11.2). Catalysed by catechol 2,3-dioxygenase: B4589_010735.

This pathway is Degradation of aromatic compounds - Halolamina sp. CBA1230.
KEGG pathway haln01220
Class: Pathway map
